Fructose and mannose metabolism in Levilactobacillus parabrevis ATCC 53295
Subsystem of Lactobacillus parabrevis ATCC 53295 (Tjmoutinho/Lactobacillus), a genome-scale metabolic model of Levilactobacillus parabrevis ATCC 53295. It holds 5 reactions and 7 genes.
The model file names no subsystems; reactions are grouped by the subsystem or pathway that their identifiers have in BiGG, VMH, KEGG or MetaCyc, so a group may be only a fragment of its pathway.

1. ATP:D-glyceraldehyde 3-phosphotransferase, EC 2.7.1.28
   ATP + D-Glyceraldehyde <=> ADP + H+ + Glyceraldehyde3-phosphate  (cytosol)
   Genes: 1267003_._3_._peg_._54

2. D-Glucitol:NAD+ 2-oxidoreductase, EC 1.1.1.124, 1.1.1.138, 1.1.1.14
   NAD + Sorbitol <=> NADH + H+ + D-Fructose  (cytosol)
   Genes: 1267003_._3_._peg_._566 or 1267003_._3_._peg_._570

3. ATP:D-fructose 1-phosphotransferase, EC 2.7.1.3
   ATP + D-Fructose <=> ADP + H+ + D-fructose-1-phosphate  (cytosol)
   Genes: 1267003_._3_._peg_._1410

4. ATP:D-fructose-1-phosphate 6-phosphotransferase, EC 2.7.1.56
   ATP + D-fructose-1-phosphate <=> ADP + H+ + D-fructose-1,6-bisphosphate  (cytosol)
   Genes: 1267003_._3_._peg_._742

5. L-Rhamnulose-1-phosphate lactaldehyde-lyase, EC 4.1.2.19
   L-Rhamnulose 1-phosphate <=> Glycerone-phosphate + L-Lactaldehyde  (cytosol)
   Genes: 1267003_._3_._peg_._425 or 1267003_._3_._peg_._999

Genes: 1267003_._3_._peg_._54, 1267003_._3_._peg_._742, 1267003_._3_._peg_._1410, 1267003_._3_._peg_._566, 1267003_._3_._peg_._570, 1267003_._3_._peg_._425, 1267003_._3_._peg_._999